Mus musculus (BaloniLab/iMiceBrain): Propanoate metabolism
Organism: Mus musculus
11 reactions and 39 genes.

1. 2 HydroxybutyrateNAD oxidoreductase (2HBO), EC 1.1.1.27
   2-Hydroxybutyrate + Nicotinamide Adenine Dinucleotide ⇌ Proton + 2-Oxobutanoate + Nicotinamide Adenine Dinucleotide - Reduced  (cytoplasm)
   Genes: Ldhal6b or Ldhc or Uevld or (Ldhb and Ldha) or Ldha or Ldhb

2. Acetate-CoA ligase (AMP-forming) (ACCOALm), EC 6.2.1.17
   Coenzyme A + Adenosine Triphosphate + Propionate → Propanoyl Coenzyme A + Adenosine Monophosphate + Diphosphate  (mitochondrion)
   Genes: Acss1 or Acss3

3. 2 Oxobutanoate dehydrogenase (OBDHm)
   Coenzyme A + Nicotinamide Adenine Dinucleotide + 2-Oxobutanoate ⇌ Carbon Dioxide + Nicotinamide Adenine Dinucleotide - Reduced + Propanoyl Coenzyme A  (mitochondrion)
   Genes: Bckdha and Bckdhb and Dld and Dbt

4. Acetyl-CoA synthase (propionate) (ACS2), EC 6.2.1.17
   Adenosine Triphosphate + Coenzyme A + Propionate → Adenosine Monophosphate + Propanoyl Coenzyme A + Diphosphate  (cytoplasm)
   Genes: Acss2 or Aacs

5. Acetoacetate decarboxylation (irreversible), mitochondrial (ADCim), EC 4.1.1.4
   Proton + Acetoacetate → Carbon Dioxide + Acetone  (mitochondrion)

6. 3-hydroxypropanoate:NAD+ oxidoreductase beta-Alanine metabolism / Propanoate metabolism EC:1.1.1.59 (r0365)
   Nicotinamide Adenine Dinucleotide + 3-Hydroxypropionate → Proton + Nicotinamide Adenine Dinucleotide - Reduced + 3-Oxopropanoate  (mitochondrion)

7. Methylmalonate-semialdehyde dehydrogenase (acylating) (MMSAD3m), EC 1.2.1.18, 1.2.1.27
   Coenzyme A + Nicotinamide Adenine Dinucleotide + 3-Oxopropanoate → Carbon Dioxide + Nicotinamide Adenine Dinucleotide - Reduced + Acetyl Coenzyme A  (mitochondrion)
   Genes: Aldh6a1

8. Acetate-CoA ligase (ADP-forming) (ACCOAL), EC 6.2.1.13
   Adenosine Triphosphate + Coenzyme A + Propionate → Adenosine Diphosphate + Orthophosphate + Propanoyl Coenzyme A  (cytoplasm)
   Genes: Acss2

9. Acetoacetyl-CoA:acetate CoA-transferase (AACOAT), EC 6.2.1.16
   Adenosine Triphosphate + Acetoacetate + Coenzyme A → Adenosine Monophosphate + Diphosphate + Acetoacetyl Coenzyme A  (cytoplasm)
   Genes: Aacs

10. 3-Oxopropionyl Coenzyme A:NAD+ Oxidoreductase (HMR_9803)
   2 Proton + Nicotinamide Adenine Dinucleotide Phosphate - Reduced + Malonyl Coenzyme A ⇌ Water + Nicotinamide Adenine Dinucleotide Phosphate + 3-Oxopropionyl Coenzyme A  (mitochondrion)

11. HMR 9804 (HMR_9804)
   Nicotinamide Adenine Dinucleotide Phosphate + 3-Hydroxypropanoyl Coenzyme A ⇌ Proton + Nicotinamide Adenine Dinucleotide Phosphate - Reduced + 3-Oxopropionyl Coenzyme A  (mitochondrion)
   Genes: Hsd17b14 or Hsd3b7 or Dhrs2 or Htatip2 or Hsd17b8 or Rdh10 or Mdh1b or Rdh12 or Cbr4 or Ctbp1 or Rdh13 or Bdh2 or Sdr9c7 or Sdr16c5 or Hsd11b2 or Sdr42e2 or Sdr42e1 or Wwox or Akr1c21 or Adh5 or Akr1b8 or Hsd17b11 or Akr1c6 or Akr1b10 or Rdh14